One subsystem of Path2Models BMID000000141325, a genome-scale metabolic model of Neosartorya fumigata (strain ATCC MYA-4609 / Af293 / CBS 101355 / FGSC A1100): 29 reactions and 35 genes.
The model assigns no subsystems; reactions are grouped by the KEGG pathway of their KEGG reaction, so a group may be only a fragment of its pathway. Arrows are two-way because the pipeline did not curate directions.

1. 5-phosphoribosylamine:diphosphate phospho-alpha-D-ribosyltransferase (glutamate-amidating), EC 2.4.2.14
   H2O + L-glutamine zwitterion + 5-phosphoribosyl diphosphate <=> diphosphate(3-) + 5-phosphonato-D-ribosylaminium(1-) + L-glutamate  (intracellular)
   Genes: AFUA_6G03750

2. hydrogen-carbonate:L-glutamine amido-ligase (ADP-forming, carbamate-phosphorylating), EC 6.3.5.5
   H2O + 2 ATP + L-glutamine zwitterion + bicarbonate <=> 2 H(+) + carbamoyl phosphate(2-) + 2 ADP + L-glutamate + phosphate  (intracellular)
   Genes: AFUA_2G10070 or cpa1 [AFUA_5G06780] or AFUA_6G11310

3. carbamoyl-phosphate:L-aspartate carbamoyltransferase, EC 2.1.3.2
   H(+) + N-carbamoyl-L-aspartate(2-) + phosphate <=> carbamoyl phosphate(2-) + L-aspartate(1-)  (intracellular)
   Genes: AFUA_6G11310

4. IMP:L-aspartate ligase (GDP-forming), EC 6.3.4.4
   H(+) + IMP(2-) + L-aspartate(1-) + GTP <=> 2 H(+) + GDP(2-) + N(6)-(1,2-dicarboxylatoethyl)-AMP(4-) + phosphate  (intracellular)
   Genes: adB [AFUA_1G15450]

5. N6-(1,2-dicarboxyethyl)AMP AMP-lyase (fumarate-forming), EC 4.3.2.2
   AMP + fumarate(2-) <=> N(6)-(1,2-dicarboxylatoethyl)-AMP(4-)  (intracellular)
   Genes: ade13 [AFUA_2G11940]

6. L-aspartate:L-glutamine amido-ligase (AMP-forming), EC 6.3.5.4
   H2O + ATP + L-glutamine zwitterion + L-aspartate(1-) <=> H(+) + diphosphate(3-) + AMP + L-asparagine zwitterion + L-glutamate  (intracellular)
   Genes: asn2 [AFUA_4G06900] or AFUA_1G02780 or AFUA_2G04280

7. L-Asparagine amidohydrolase, EC 3.5.1.1, 3.5.1.38, 3.5.5.4
   NH4(+) + L-aspartate(1-) <=> L-asparagine zwitterion + H2O  (intracellular)
   Genes: AFUA_1G02780 or AFUA_2G04280 or asn2 [AFUA_4G06900]

8. L-aspartate:ammonia ligase (AMP-forming), EC 6.3.1.1, 6.3.5.4
   H(+) + diphosphate(3-) + AMP + L-asparagine zwitterion <=> NH4(+) + ATP + L-aspartate(1-)  (intracellular)
   Genes: AFUA_1G02780 or AFUA_2G04280 or asn2 [AFUA_4G06900]

9. L-Aspartate:2-oxoglutarate aminotransferase, EC 2.6.1.1
   oxaloacetate + L-glutamate <=> 2-oxoglutarate + L-aspartate(1-)  (intracellular)
   Genes: AFUA_1G04160 or AFUA_2G09650 or AFUA_4G10410 or AFUA_6G02490

10. L-Alanine:2-oxoglutarate aminotransferase, EC 2.6.1.2
   pyruvate + L-glutamate <=> 2-oxoglutarate + L-alanine zwitterion  (intracellular)
   Genes: AFUA_6G07770 or AFUA_1G09470

11. L-Glutamate:NADP+ oxidoreductase (transaminating), EC 1.4.1.13
   H(+) + 2-oxoglutarate + L-glutamine zwitterion + NADPH <=> NADP(+) + 2 L-glutamate  (intracellular)
   Genes: AFUA_1G07380 or AFUA_1G04160 or AFUA_2G06000 or AFUA_4G06620 or AFUA_6G02490

12. L-glutamate:NAD+ oxidoreductase (transaminating), EC 1.4.1.14
   H(+) + NADH(2-) + 2-oxoglutarate + L-glutamine zwitterion <=> NAD(+) + 2 L-glutamate  (intracellular)
   Genes: AFUA_1G07380 or AFUA_1G04160 or AFUA_2G06000 or AFUA_4G06620 or AFUA_6G02490

13. L-glutamate:NAD+ oxidoreductase (deaminating), EC 1.4.1.2, 1.4.1.3, 1.4.1.4
   H2O + NAD(+) + L-glutamate <=> H(+) + NADH(2-) + NH4(+) + 2-oxoglutarate  (intracellular)
   Genes: AFUA_2G06000 or AFUA_4G06620 or AFUA_1G04160 or AFUA_1G07380 or AFUA_6G02490

14. L-Glutamate:NADP+ oxidoreductase (deaminating), EC 1.4.1.13, 1.4.1.2, 1.4.1.3, 1.4.1.4
   H2O + NADP(+) + L-glutamate <=> H(+) + NH4(+) + 2-oxoglutarate + NADPH  (intracellular)
   Genes: AFUA_4G06620 or AFUA_1G04160 or AFUA_1G07380 or AFUA_2G06000 or AFUA_6G02490

15. 4-aminobutanoate:2-oxoglutarate aminotransferase, EC 2.6.1.19
   4-oxobutanoate + L-glutamate <=> 4-aminobutanoate + 2-oxoglutarate  (intracellular)
   Genes: gatA [AFUA_5G06680]

16. L-glutamate 1-carboxy-lyase (4-aminobutanoate-forming), EC 4.1.1.15, 4.1.1.19
   H(+) + L-glutamate <=> CO(2) + 4-aminobutanoate  (intracellular)
   Genes: AFUA_3G11120 or AFUA_6G13490 or AFUA_8G06020

17. 4-aminobutyrate transaminase (pyruvate dependent), EC 2.6.1.-, 2.6.1.96
   4-oxobutanoate + L-alanine zwitterion <=> 4-aminobutanoate + pyruvate  (intracellular)
   Genes: gatA [AFUA_5G06680]

18. L-Alanine:glyoxylate aminotransferase, EC 2.6.1.44
   pyruvate + glycine <=> L-alanine zwitterion + glyoxylate  (intracellular)
   Genes: AFUA_1G09470 or AFUA_6G07770

19. L-Alanine:NAD+ oxidoreductase (deaminating), EC 1.4.1.1
   H2O + L-alanine zwitterion + NAD(+) <=> H(+) + NADH(2-) + NH4(+) + pyruvate  (intracellular)
   Genes: AFUA_1G09470 or AFUA_6G07770

20. Succinate-semialdehyde:NAD+ oxidoreductase, EC 1.2.1.16, 1.2.1.24
   2 H(+) + NADH(2-) + succinate(2-) <=> 4-oxobutanoate + H2O + NAD(+)  (intracellular)
   Genes: uga2 [AFUA_4G08170] or AFUA_8G02160 or AFUA_3G07150

21. (S)-1-pyrroline-5-carboxylate:NAD+ oxidoreductase, EC 1.5.1.-, 1.5.1.12
   2 H2O + (S)-1-pyrroline-5-carboxylate + NAD(+) <=> H(+) + NADH(2-) + L-glutamate  (intracellular)
   Genes: prnC [AFUA_6G08750]

22. L-Glutamate:ammonia ligase (ADP-forming), EC 6.3.1.2
   H(+) + L-glutamine zwitterion + ADP + phosphate <=> NH4(+) + ATP + L-glutamate  (intracellular)
   Genes: AFUA_2G15390 or AFUA_4G03710 or glnA [AFUA_4G13120] or AFUA_6G03530

23. (S)-1-pyrroline-5-carboxylate:NADP+ oxidoreductase, EC 1.5.1.12
   2 H2O + (S)-1-pyrroline-5-carboxylate + NADP(+) <=> H(+) + NADPH + L-glutamate  (intracellular)
   Genes: prnC [AFUA_6G08750]

24. L-glutamine:D-fructose-6-phosphate isomerase (deaminating), EC 2.6.1.16
   L-glutamine zwitterion + beta-D-fructofuranose 6-phosphate(2-) <=> 2-ammonio-2-deoxy-D-glucopyranose 6-phosphate(1-) + L-glutamate  (intracellular)
   Genes: gfa1 [AFUA_6G06340] or AFUA_1G00480 or AFUA_8G04070

25. L-Glutamine amidohydrolase, EC 1.4.1.13, 1.4.7.1, 3.5.1.2, 3.5.1.38, 4.3.3.6, 6.3.5.4, 6.3.5.5
   H2O + L-glutamine zwitterion <=> NH4(+) + L-glutamate  (intracellular)
   Genes: AFUA_2G15390 or AFUA_4G03710 or glnA [AFUA_4G13120] or AFUA_6G03530

26. Succinate-semialdehyde:NADP+ oxidoreductase, EC 1.2.1.16, 1.2.1.79
   2 H(+) + succinate(2-) + NADPH <=> 4-oxobutanoate + H2O + NADP(+)  (intracellular)
   Genes: uga2 [AFUA_4G08170] or AFUA_8G02160 or AFUA_3G07150

27. L-alanine:oxaloacetate aminotransferase, EC 2.6.1.12
   pyruvate + L-aspartate(1-) <=> L-alanine zwitterion + oxaloacetate  (intracellular)
   Genes: AFUA_1G09470 or AFUA_6G07770

28. L-Citrulline:L-aspartate ligase (AMP-forming), EC 6.3.4.5
   H(+) + diphosphate(3-) + AMP + (N(omega)-L-arginino)succinate(1-) <=> L-citrulline zwitterion + ATP + L-aspartate(1-)  (intracellular)
   Genes: AFUA_2G04310

29. 2-(Nomega-L-arginino)succinate arginine-lyase (fumarate-forming), EC 4.3.2.1
   L-argininium(1+) + fumarate(2-) <=> (N(omega)-L-arginino)succinate(1-)  (intracellular)
   Genes: AFUA_3G07790

Subsystem: Alanine, aspartate and glutamate metabolism